2-methyl-branched fatty acid beta-oxidation in an organism or community that the file does not name
Subsystem of GCA_003086375-draft (mjrimon/Sulfolobus-panGEM), a genome-scale metabolic model of an organism or community that the file does not name. It holds 24 reactions and 4 genes.

reaction | equation | compartment | EC | gene rule | PMID
rxn00873_c0: Butanoate:CoA ligase (AMP-forming) | ATP + CoA + Butyrate => H+ + AMP + PPi + Butyryl-CoA | cytosol | 6.2.1.2, 6.2.1.3 | PVU70604.1 | -
rxn02181_c0: 3-Hydroxypropionyl-CoA hydro-lyase | 3-Hydroxypropanoyl-CoA <=> H2O + Acrylyl-CoA | cytosol | 4.2.1.17 | PVU70008.1 | -
rxn02888_c0: 3-Hydroxyisopentyl-CoA hydro-lyase | 3-Hydroxyisovaleryl-CoA <=> H2O + H+ + Dimethylacryloyl-CoA | cytosol | 4.2.1.17 | PVU70008.1 | -
rxn02911_c0: (S)-3-Hydroxydodecanoyl-CoA hydro-lyase | (S)-3-Hydroxydodecanoyl-CoA <=> H2O + (2E)-Dodecenoyl-CoA | cytosol | 4.2.1.17 | PVU70008.1 | -
rxn02934_c0: (2S,3S)-3-Hydroxy-2-methylbutanoyl-CoA hydro-liase | 2-methyl-3-hydroxy-butyryl-CoA <=> H2O + Tiglyl-CoA | cytosol | 4.2.1.17 | PVU70008.1 | -
rxn13450_c0: Enoyl-CoA-hydratase-1 | H2O + H+ + Tiglyl-CoA <=> 3-Hydroxy-2-methyl-butyryl-CoA | cytosol | 4.2.1.17 | PVU70008.1 | -
rxn02949_c0: (S)-3-Hydroxyisobutyryl-CoA hydro-lyase | H2O + Methacrylyl-CoA <=> (S)-3-Hydroxyisobutyryl-CoA | cytosol | 4.2.1.17 | PVU70008.1 | -
rxn03240_c0: (S)-3-Hydroxyhexadecanoyl-CoA hydro-lyase | (S)-3-Hydroxyhexadecanoyl-CoA <=> H2O + (2E)-Hexadecenoyl-CoA | cytosol | 4.2.1.17 | PVU70008.1 | -
rxn03241_c0: (S)-3-Hydroxytetradecanoyl-CoA hydro-lyase | (S)-3-Hydroxytetradecanoyl-CoA <=> H2O + (2E)-Tetradecenoyl-CoA | cytosol | 4.2.1.17 | PVU70008.1 | -
rxn03245_c0: (S)-Hydroxydecanoyl-CoA hydro-lyase | (S)-Hydroxydecanoyl-CoA <=> H2O + (2E)-Decenoyl-CoA | cytosol | 4.2.1.17 | PVU70008.1 | -
rxn03247_c0: (S)-Hydroxyoctanoyl-CoA hydro-lyase | (S)-Hydroxyoctanoyl-CoA <=> H2O + (2E)-Octenoyl-CoA | cytosol | 4.2.1.17 | PVU70008.1 | -
rxn03250_c0: (S)-Hydroxyhexanoyl-CoA hydro-lyase | (S)-Hydroxyhexanoyl-CoA <=> H2O + (2E)-Hexenoyl-CoA | cytosol | 4.2.1.17 | PVU70008.1 | -
rxn04274_c0: cis-2-Methyl-5-isopropylhexa-2,5-dienoyl-CoA hydro-lyase | H2O + cis-2-Methyl-5-isopropylhexa-2,5-dienoyl-CoA <=> 3-Hydroxy-2,6-dimethyl-5-methylene-heptanoyl-CoA | cytosol | 4.2.1.17 | PVU70008.1 | -
rxn04275_c0: trans-2-Methyl-5-isopropylhexa-2,5-dienoyl-CoA hydro-lyase | H2O + trans-2-Methyl-5-isopropylhexa-2,5-dienoyl-CoA <=> 3-Hydroxy-2,6-dimethyl-5-methylene-heptanoyl-CoA | cytosol | 4.2.1.17 | PVU70008.1 | -
rxn04751_c0: (3S)-3-hydroxyacyl-CoA hydro-lyase | H2O + 5-Carboxy-2-pentenoyl-CoA <=> H+ + (3S)-3-Hydroxyadipyl-CoA | cytosol | 4.2.1.17 | PVU70008.1 | -
rxn06216_c0: (3S)-3-Hydroxyacyl-CoA hydro-lyase | (S)-3-Hydroxyacyl-CoA <=> H2O + trans-2-Enoyl-CoA | cytosol | 4.2.1.17 | PVU70008.1 | -
rxn06347_c0: (3R)-3-Hydroxyacyl-CoA hydro-lyase | (R)-3-Hydroxyacyl-CoA <=> H2O + cis-2,3-Dehydroacyl-CoA | cytosol | 4.2.1.17 | PVU70008.1 | -
rxn07679_c0: rxn07679 | 3-Hydroxy-OPC8-CoA <=> H2O + trans-2-Enoyl-OPC8-CoA | cytosol | 4.2.1.17 | PVU70008.1 | -
rxn07683_c0: rxn07683 | 3-Hydroxy-OPC6-CoA <=> H2O + trans-2-Enoyl-OPC6-CoA | cytosol | 4.2.1.17 | PVU70008.1 | -
rxn07687_c0: rxn07687 | 3-Hydroxy-OPC4-CoA <=> H2O + trans-2-Enoyl-OPC4-CoA | cytosol | 4.2.1.17 | PVU70008.1 | -
rxn07882_c0: 3-hydroxy-5-methylhex-4-enoyl-CoA hydro-lyase | H2O + (2E)-5-Methylhexa-2,4-dienoyl-CoA <=> 3-Hydroxy-5-methylhex-4-enoyl-CoA | cytosol | 4.2.1.17 | PVU70008.1 | -
rxn08413_c0: 3-hydroxyacyl-CoA dehydratase (3-hydroxyoctadecanoyl-CoA) | (S)-3-Hydroxyoctadecanoyl-CoA <=> H2O + (2E)-Octadecenoyl-CoA | cytosol | 4.2.1.17 | PVU70008.1 | -
rxn11152_c0: Enoyl-CoA hydratase | H2O + H+ + Methacrylyl-CoA <=> 3-Hydroxyisobutyryl-CoA | cytosol | 4.2.1.17 | PVU70008.1 | -
rxn15510_c0: 3-Hydroxy-2-methylpropanoate:NAD+ oxidoreductase | NAD + (2R)-3-hydroxy-2-methylpropanoate <=> H+ + NADH + (2S)-2-methyl-3-oxopropanoate | cytosol | 1.1.1.31 | PVU69174.1 or PVU70017.1 | -